Steroid biosynthesis in Parachlamydia acanthamoebae (strain UV7)
Subsystem of Path2Models BMID000000141806, a genome-scale metabolic model of Parachlamydia acanthamoebae (strain UV7). It holds 4 reactions and 1 gene.
The model assigns no subsystems; reactions are grouped by the KEGG pathway of their KEGG reaction, so a group may be only a fragment of its pathway. Arrows are two-way because the pipeline did not curate directions.

reaction | equation | compartment | EC | gene rule | PMID
MNXR5484_i: Cholesterol:NAD+ delta7-oxidoreductase | H(+) + NADH(2-) + cholesta-5,7-dien-3beta-ol <=> cholesterol + NAD(+) | intracellular | 1.3.1.21 | PUV_11120 | -
MNXR1552_i: Cholesterol:NADP+ delta7-oxidoreductase | H(+) + NADPH + cholesta-5,7-dien-3beta-ol <=> cholesterol + NADP(+) | intracellular | 1.3.1.21 | PUV_11120 | -
MNXR17342_i: R07492 | ergosta-5,7,24(28)-trien-3beta-ol <=> 24-methylenecholesterol | intracellular | 1.3.1.21 | PUV_11120 | -
MNXR17338_i: R07487 | 5-dehydroavenasterol <=> isofucosterol | intracellular | 1.3.1.21 | PUV_11120 | -